Tyrosine metabolism in Helcococcus sueciensis DSM 17243
Subsystem of 1121947.8 (emmamglass/ProbioticsAndWomensHealth), a genome-scale metabolic model of Helcococcus sueciensis DSM 17243. It holds 4 reactions and 2 genes.
The model file names no subsystems; reactions are grouped by the subsystem or pathway that their identifiers have in BiGG, VMH, KEGG or MetaCyc, so a group may be only a fragment of its pathway.
Gene identifiers with a prefix, such as cml:BN424_2072, appear to be sequence matches in KEGG and can belong to other species.

reaction | equation | compartment | EC | gene rule | PMID
rxn38318_c: 3,4-Dihydroxyphenylglycolaldehyde Reductase | 3,4-Dihydroxymandelaldehyde + NADH + H+ <-> 3,4-Dihydroxyphenylethyleneglycol + NAD | cytosol | 1.1.1.1 | cml:BN424_2072 or eio:H9L01_00990 | -
rxn00024_c: 1,2-Benzenediol:oxygen oxidoreductase | 2 L-Tyrosine + O2 -> 2 L-Dopa | cytosol | 1.10.3.1 | - | -
rxn00036_c: 3,4-Dihydroxy-L-Phenylalanine:Oxygen Oxidoreductase | 2 L-Dopa + O2 -> 2 Dopaquinone + 2 H2O | cytosol | 1.10.3.1 | - | -
rxn00033_c: 4-Hydroxyphenylpyruvate:oxygen oxidoreductase (decarboxylating) | 2 p-hydroxyphenylpyruvate + O2 -> 2 4-Hydroxyphenylacetate + 2 CO2 | cytosol | 1.2.3.13 | - | -